pyridoxal 5'-phosphate salvage II (plants) in an organism or community that the file does not name
Subsystem of L_lactis_310 (DriesClose/Validation-PaRMMoSaHN), a genome-scale metabolic model of an organism or community that the file does not name. It holds 3 reactions and 1 gene.

1. ATP:pyridoxal 5'-phosphotransferase (rxn00124_c0), EC 2.7.1.35
   ATP + Pyridoxal → H+ + ADP + Pyridoxal phosphate  (cytosol)
   Genes: MAHDIM_02825

2. ATP:pyridoxine 5'-phosphotransferase (rxn01396_c0), EC 2.7.1.35
   ATP + Pyridoxol → H+ + ADP + Pyridoxine phosphate  (cytosol)
   Genes: MAHDIM_02825

3. ATP:pyridoxal 5'-phosphotransferase (rxn01807_c0), EC 2.7.1.35
   ATP + PM → H+ + ADP + Pyridoxamine phosphate  (cytosol)
   Genes: MAHDIM_02825